Pathway: Protein export - Microbacterium sp. che218
KEGG pathway micm03060
Organism: Microbacterium sp. che218 (Prokaryotes > Bacteria > Actinomycetota > Microbacterium)
Genes are placed on KEGG's reference pathway by orthology. The organism may not use every step.
Only part of this genome's gene assignments is listed here.
Class: Genetic Information Processing > Folding, sorting and degradation

Genes
- secA (CHE218_12110): preprotein translocase subunit SecA [K03070; EC 7.4.2.8]
- secE (CHE218_29150): preprotein translocase subunit SecE [K03073]
- secF (CHE218_05700): preprotein translocase subunit SecF [K03074]
- secG (CHE218_07430): preprotein translocase subunit SecG [K03075]
- secY (CHE218_15790): preprotein translocase subunit SecY [K03076]
- ffh (CHE218_02810): signal recognition particle subunit SRP54 [K03106; EC 3.6.5.4]
- tatC_1 (CHE218_06600): sec-independent protein translocase protein TatC [K03118]
- tatC_2 (CHE218_07750): sec-independent protein translocase protein TatC [K03118]
- tatC_3 (CHE218_15250): sec-independent protein translocase protein TatC [K03118]
